AGORA2 Bacillus thuringiensis IBL 200: Drug metabolism
Organism: Bacillus thuringiensis IBL 200
8 reactions and 8 genes.

reaction | equation | compartment | EC | gene rule | PMID
AC5ASAc: 5-aminosalicylic acid acetylation | 5-Aminosalicylic Acid (Mesalamine) + Acetyl-CoA => N-Acetyl-5-Aminosalicylic Acid + CoA | cytosol | - | 527019.3.4641_48.peg | -
ALKP_R788e: Glycerone Phosphate Phosphohydrolase (Fostamatinib) | O2 [extracellular space] + R788 (Fostamatinib) [extracellular space] => CO2 [extracellular space] + H+ [cytosol] + phosphate [cytosol] + R406 [extracellular space] | several | - | 527019.3.1697.peg or 527019.3.5562.peg | -
CAP_NR: Chloramphenicol Microbiota nitroreduction | Chloramphenicol + H+ + NADPH <=> H2O + NADP+ + Nitrosochloramphenicol | cytosol | - | 527019.3.4211.peg or 527019.3.4564.peg | -
CZP_NR: Clonazepam Microbiota nitroreduction | Clonazepam + 3 H+ + 3 NADPH <=> 7-Aminoclonazepam + 2 H2O + 3 NADP+ | cytosol | - | 527019.3.4211.peg or 527019.3.4564.peg | -
DFDCYTDD: Cytidine Deaminase (Gemcitabine) | Gemcitabine + H2O + H+ => 2,2-Difluorodeoxyuridine + Ammonium | cytosol | - | 527019.3.2953.peg or 527019.3.5369.peg | -
FCSND: Cytosine Deaminase (5-Fluorocytosine) | 5-Fluorocytosine + H2O + H+ => 5-Fluorouracil + Ammonium | cytosol | - | 527019.3.5733.peg | -
ISNZDAc: 5-aminosalicylic acid acetylation | Acetyl-CoA + Isoniazid <=> N-Acetylisoniazid + CoA | cytosol | - | 527019.3.4641_48.peg | -
NZP_NR: Nitrazepam Microbiota nitroreduction | 3 H+ + 3 NADPH + Nitrazepam, Benzalin, Neozepam <=> 7-Amino Nitrozepam + 2 H2O + 3 NADP+ | cytosol | - | 527019.3.4211.peg or 527019.3.4564.peg | -